AGORA2 Escherichia coli MS 124 1: Unassigned
Organism: Escherichia coli MS 124 1
5 reactions and 8 genes.

- ATP + H+ + Propionate -> Propinol adenylate + Diphosphate in the cytosol. Propanoate:CoA ligase (AMP-forming) irreversible, encoded by WP_000078239.1 or HMPREF9347_RS19590.
- Propinol adenylate + CoA <-> AMP + H+ + Propanoyl-CoA in the cytosol. Propinol Adenylate:Coa Ligase (AMP-Forming) Ec:6.2.1.17 Ec:6.2.1.1, encoded by WP_000078239.1 or HMPREF9347_RS19590. MetaNetX MNXR5630.
- ATP + D-glycerate -> 3-Phospho-D-glycerate + ADP + H+ in the cytosol. ATP:(R)-Glycerate 3-Phosphotransferase Ec:2.7.1.31, encoded by (WP_001299453.1 or HMPREF9347_RS24255) or (HMPREF9347_RS17915 or HMPREF9347_RS04715 or WP_000789751.1). MetaNetX MNXR2756.
- Isocitrate + NADP+ <-> oxalatosuccinate(3-) + H+ + NADPH in the cytosol. Isocitrate:NADP+ Oxidoreductase (Decarboxylating) Ec:1.1.1.42, encoded by HMPREF9347_RS05425. KEGG R01899; MetaNetX MNXR105340.
- oxalatosuccinate(3-) + H+ -> 2-Oxoglutarate + CO2 in the cytosol. Oxalosuccinate:NADP+ Oxidoreductase (Decarboxylating) Ec:1.1.1.42, encoded by HMPREF9347_RS05425. KEGG R00268; MetaNetX MNXR105305.